Pathway: Selenocompound metabolism - Glutamicibacter sp. M10
KEGG pathway glm00450
Organism: Glutamicibacter sp. M10 (Prokaryotes > Bacteria > Actinomycetota > Glutamicibacter)
Projected from a reference pathway through KEGG orthologs, so not all of it need apply to this organism.
Only part of this genome's gene assignments is listed here.
Class: Metabolism > Metabolism of other amino acids

## Reactions
* Selenite => Hydrogen selenide. Hydrogen selenide + 3 NADP+ + 3 H2O <=> Selenite + 3 NADPH + 5 H+ (R03596, EC 1.8.1.9). Catalysed by thioredoxin reductase (NADPH): trxB (N6V40_02775).
* Methylselenic acid => Methaneselenol. 2 NADPH + 2 H+ + Methylselenic acid <=> 2 NADP+ + 2 H2O + Methaneselenol (R09372, EC 1.8.1.9). Catalysed by thioredoxin reductase (NADPH): trxB.
